GCA_029023865.1 (dienerlab/2026_strain_course): THRBIOSYN-GS
Organism: an organism or community that the file does not name
7 reactions and 5 genes.

reaction | equation | compartment | EC | gene rule | PMID
ATP:L-aspartate 4-phosphotransferase | ATP + L-Aspartate <-> ADP + 4-Phospho-L-aspartate | cytosol | 2.7.2.4 | CP118969_1_1788 | -
L-Aspartate-4-semialdehyde:NADP+ oxidoreductase (phosphorylating) | Phosphate + NADP + L-Aspartate4-semialdehyde <-> H+ + NADPH + 4-Phospho-L-aspartate | cytosol | 1.2.1.11 | CP118969_1_803 | -
L-Homoserine:NAD+ oxidoreductase | H+ + NADH + L-Aspartate4-semialdehyde -> NAD + L-Homoserine | cytosol | 1.1.1.3 | CP118969_1_1161 | -
ATP:L-homoserine O-phosphotransferase | ATP + L-Homoserine -> H+ + ADP + O-Phospho-L-homoserine | cytosol | 2.7.1.39 | CP118969_1_1162 | -
O-phospho-L-homoserine phosphate-lyase (adding water;L-threonine-forming) | H2O + O-Phospho-L-homoserine <-> Phosphate + L-Threonine | cytosol | 4.2.3.1 | CP118969_1_2335 | -
L-Homoserine:NADP+ oxidoreductase | H+ + NADPH + L-Aspartate4-semialdehyde -> NADP + L-Homoserine | cytosol | 1.1.1.3 | CP118969_1_1161 | -
O-Phospho-4-hydroxy-L-threonine phospho-lyase (adding water) | H2O + 4-(Phosphonooxy)-threonine <-> Phosphate + 4-Hydroxy-L-threonine | cytosol | 4.2.3.1 | CP118969_1_2335 | -